One subsystem of metaCyc (sthiele/pyasp), a genome-scale metabolic model of an organism or community that the file does not name: 7 reactions.
The model file names no subsystems; reactions are grouped by the subsystem or pathway that their identifiers have in BiGG, VMH, KEGG or MetaCyc, so a group may be only a fragment of its pathway.

reaction | equation | compartment | EC | gene rule | PMID
RXN-8940 | isopropylamine: C3H10N + L-glutamate: C5H8NO4 + ATP: C10H13N5O13P3 ⇌ 2 H+: H + gamma-glutamyl-isopropylamide: C8H16N2O3 + ADP: C10H12N5O10P2 + phosphate: HO4P | CCO-CYTOSOL | - | - | -
RXN-8941 | gamma-glutamyl-isopropylamide: C8H16N2O3 + oxygen: O2 + NAD(P)H: HNAD(P)+ ⇌ gamma-glutamyl-L-alaninol: C8H16N2O4 + H2O: H2O + NAD(P)+: | CCO-CYTOSOL | - | - | -
RXN-8942 | gamma-glutamyl-L-alaninol: C8H16N2O4 + H2O: H2O ⇌ L-alaninol: C3H10NO + L-glutamate: C5H8NO4 | CCO-CYTOSOL | - | - | -
RXN-8943 | L-alaninol: C3H10NO + NAD(P)+: ⇌ L-2-aminopropionaldehyde: C3H8NO + NAD(P)H: HNAD(P)+ | CCO-CYTOSOL | - | - | -
RXN-8945 | L-2-aminopropionaldehyde: C3H8NO + H2O: H2O + NAD(P)+: ⇌ L-alanine: C3H7NO2 + NAD(P)H: HNAD(P)+ | CCO-CYTOSOL | - | - | -
aldehyde dehydrogenase (propanal, NADP) | propanal: C3H6O + H2O: H2O + NAD(P)+: ⇌ propionate: C3H5O2 + NAD(P)H: HNAD(P)+ | CCO-CYTOSOL | - | - | -
RXN-8944 | L-alaninol: C3H10NO ⇌ H+: H + propanal: C3H6O + ammonia: H3N | CCO-CYTOSOL | - | - | -

Subsystem: isopropylamine degradation